Vitamin B6 metabolism in Escherichia coli KTE118
Subsystem of AGORA2 Escherichia coli KTE118, a genome-scale metabolic model of Escherichia coli KTE118, version 2.01. It holds 15 reactions and 27 genes.

- D-Erythrose 4-phosphate + Water + Nicotinamide adenine dinucleotide ⇌ 4-Phospho-D-erythronate + 2 proton + Nicotinamide adenine dinucleotide - reduced in the cytosol. Erythrose 4-phosphate dehydrogenase (EC 1.2.1.72), encoded by (A1Y5_RS11295 or A1Y5_RS12800) or (WP_000218482.1 or A1Y5_RS05050).
- 4-Phospho-D-erythronate + Nicotinamide adenine dinucleotide ⇌ proton + Nicotinamide adenine dinucleotide - reduced + 2-Oxo-3-hydroxy-4-phosphobutanoate in the cytosol. Erythronate 4-phosphate (4per) dehydrogenase (EC 1.1.1.290), encoded by 1182709.3.1952_4.peg or 1182709.3.3386_3.peg or 1182709.3.3958_4.peg or 1182709.3.4701_4.peg.
- L-glutamate + 2-Oxo-3-hydroxy-4-phosphobutanoate ⇌ 2-Oxoglutarate + O-Phospho-4-hydroxy-L-threonine in the cytosol. O-Phospho-4-hydroxy-L-threonine:2-oxoglutarate aminotransferase (EC 2.6.1.52), encoded by 1182709.3.1845.peg.
- Water + O-Phospho-4-hydroxy-L-threonine → 4-Hydroxy-L-threonine + hydrogenphosphate in the cytosol. 4-Hydroxy-L-threonine synthase (EC 4.2.3.1), encoded by A1Y5_RS19470 or WP_000781042.1.
- Nicotinamide adenine dinucleotide + O-Phospho-4-hydroxy-L-threonine ⇌ 2-Amino-3-oxo-4-phosphonooxybutyrate + proton + Nicotinamide adenine dinucleotide - reduced in the cytosol. NAD-dependent threonine 4-phosphate dehydrogenase (EC 1.1.1.262), encoded by 1182709.3.1037_6.peg.
- 2-Amino-3-oxo-4-phosphonooxybutyrate + proton → 3-Amino-2-oxopropyl phosphate + Carbon dioxide in the cytosol. 4-hydroxythreonine-4-phosphate dehydrogenase (EC 1.1.1.262), encoded by A1Y5_RS16460 or WP_001059575.1 or A1Y5_RS19235 or WP_000241229.1.
- 3-Amino-2-oxopropyl phosphate + 1-deoxy-D-xylulose 5-phosphate → 2 Water + proton + Pyridoxine 5-phosphate + hydrogenphosphate in the cytosol. pyridoxine 5-phosphate synthase (EC 2.6.99.2), encoded by 1182709.3.3652.peg.
- O2 + Pyridoxine 5-phosphate → Hydrogen peroxide + Pyridoxal 5-phosphate in the cytosol. Pyridoxine 5-Phosphate Oxidase (EC 1.4.3.5), encoded by 1182709.3.2592.peg.
- Water + Pyridoxal 5-phosphate → hydrogenphosphate + Pyridoxal in the cytosol. Pyridoxal 5-Phosphate Phosphatase (EC 3.1.3.74), encoded by 1182709.3.1694_16.peg.
- ATP + Pyridoxal → ADP + proton + Pyridoxal 5-phosphate in the cytosol. Pyridoxal Kinase (EC 2.7.1.35), encoded by 1182709.3.2590_11.peg or 1182709.3.3525_11.peg.
- Nicotinamide adenine dinucleotide + Pyridoxine 5-phosphate → proton + Nicotinamide adenine dinucleotide - reduced + Pyridoxal 5-phosphate in the cytosol. pyridoxine 5-phosphate oxidase (anaerboic (EC 1.4.3.5), no gene assigned.
- Nicotinamide adenine dinucleotide + O-Phospho-4-hydroxy-L-threonine ⇌ 3-Amino-2-oxopropyl phosphate + Carbon dioxide + Nicotinamide adenine dinucleotide - reduced in the cytosol. 4-(phosphonooxy)threonine:NAD oxidoreductase, encoded by WP_000241229.1 or A1Y5_RS19235 or WP_001059575.1 or A1Y5_RS16460.
- ATP + Pyridoxamine → ADP + proton + Pyridoxamine 5-phosphate in the cytosol. Pyridoxamine Kinase (EC 2.7.1.35), encoded by (WP_001296097.1 or A1Y5_RS07560 or A1Y5_RS11985) or (WP_000241660.1 or A1Y5_RS19475).
- Water + O2 + Pyridoxamine 5-phosphate → Hydrogen peroxide + Ammonium + Pyridoxal 5-phosphate in the cytosol. Pyridoxamine 5-Phosphate Oxidase (EC 1.4.3.5), encoded by A1Y5_RS11975.
- ATP + Pyridoxine → ADP + proton + Pyridoxine 5-phosphate in the cytosol. Pyridoxine Kinase (EC 2.7.1.35), encoded by (A1Y5_RS11985 or A1Y5_RS07560 or WP_001296097.1) or (A1Y5_RS19475 or WP_000241660.1).

Genes: A1Y5_RS19470, WP_000781042.1, A1Y5_RS16460, WP_001059575.1, A1Y5_RS19235, WP_000241229.1, A1Y5_RS11295, A1Y5_RS12800, WP_000218482.1, A1Y5_RS05050, 1182709.3.1845.peg, 1182709.3.2592.peg, 1182709.3.3652.peg, 1182709.3.1952_4.peg, 1182709.3.3386_3.peg, 1182709.3.3958_4.peg, 1182709.3.4701_4.peg, 1182709.3.1037_6.peg, A1Y5_RS11975, WP_001296097.1, A1Y5_RS07560, A1Y5_RS11985, WP_000241660.1, A1Y5_RS19475, 1182709.3.2590_11.peg, 1182709.3.3525_11.peg, 1182709.3.1694_16.peg